183670.0 (lanl/friendlyNets): Transport
Organism: Macromonas bipunctata
71 reactions and 70 genes.
The model file names no subsystems; reactions are grouped by the subsystem or pathway that their identifiers have in BiGG, VMH, KEGG or MetaCyc, so a group may be only a fragment of its pathway.

1. Transport of dicarboxylates, extracellular, EC 2.A.56.-.-
   H+ [extracellular space] + Fumarate [extracellular space] ⇌ Fumarate [cytosol] + H+ [cytosol]
   Genes: WP_101102668.1 or WP_101102936.1 or WP_101102669.1

2. hydrogenase (ubiquinone-8: 2 protons) (periplasm), EC 1.18.99.1
   H2 [cytosol] + Ubiquinone-8 [cytosol] + 2 H+ [cytosol] → Ubiquinol-8 [cytosol] + 2 H+ [extracellular space]
   Genes: WP_101102477.1

3. Transport of succinate, extracellular, EC 2.A.56.-.-
   Succinate [extracellular space] + H+ [extracellular space] ⇌ Succinate [cytosol] + H+ [cytosol]
   Genes: WP_101102668.1 or WP_101102936.1 or WP_101102669.1

4. Lead (Pb+2) ABC transporter
   Pb [cytosol] + H2O [cytosol] + ATP [cytosol] → Pb [extracellular space] + ADP [cytosol] + Phosphate [cytosol] + H+ [cytosol]
   Genes: WP_240592751.1 or WP_145995430.1 or WP_205758204.1

5. phosphate ABC transporter permease protein
   PPi [cytosol] + H+ [cytosol] → PPi [extracellular space] + H+ [extracellular space]
   Genes: WP_101102253.1 or WP_101101172.1

6. salicin transport via PEP:Pyr PTS
   Phosphoenolpyruvate [cytosol] + Salicin [extracellular space] ⇌ Salicin-6P [cytosol] + Pyruvate [cytosol]
   Genes: WP_101102977.1

7. D-glucosamine transport via PEP:Pyr PTS
   GLUM [extracellular space] + Phosphoenolpyruvate [cytosol] ⇌ D-Glucosamine phosphate [cytosol] + Pyruvate [cytosol]
   Genes: WP_101102977.1

8. D-fructose transport via PEP:Pyr PTS
   D-Fructose [extracellular space] + Phosphoenolpyruvate [cytosol] ⇌ D-fructose-1-phosphate [cytosol] + Pyruvate [cytosol]
   Genes: WP_101102977.1

9. mannitol transport via PEP:Pyr PTS
   D-Mannitol [extracellular space] + Phosphoenolpyruvate [cytosol] ⇌ D-mannitol-1-phosphate [cytosol] + Pyruvate [cytosol]
   Genes: WP_101102977.1

10. maltose transport via PEP:Pyr PTS
   Maltose [extracellular space] + Phosphoenolpyruvate [cytosol] ⇌ maltose-6-phosphate [cytosol] + Pyruvate [cytosol]
   Genes: WP_101102977.1

11. sucrose transport via PEP:Pyr PTS
   Sucrose [extracellular space] + Phosphoenolpyruvate [cytosol] ⇌ 6-Phosphosucrose [cytosol] + Pyruvate [cytosol]
   Genes: WP_101102977.1

12. Galactitol transport via PEP:Pyr PTS
   Dulcose [extracellular space] + Phosphoenolpyruvate [cytosol] ⇌ Galactitol 1-phosphate [cytosol] + Pyruvate [cytosol]
   Genes: WP_101102977.1

13. N-Acetyl-D-glucosamine transport via PEP:Pyr PTS
   N-Acetyl-D-glucosamine [extracellular space] + Phosphoenolpyruvate [cytosol] ⇌ N-Acetyl-D-glucosamine 6-phosphate [cytosol] + Pyruvate [cytosol]
   Genes: WP_101102977.1

14. arbutin transport via PEP:Pyr PTS
   Ursin [extracellular space] + Phosphoenolpyruvate [cytosol] ⇌ Arbutin-6P [cytosol] + Pyruvate [cytosol]
   Genes: WP_101102977.1

15. D-sorbitol transport via PEP:Pyr PTS (periplasm)
   Sorbitol [extracellular space] + Phosphoenolpyruvate [cytosol] ⇌ Sorbitol 6-phosphate [cytosol] + Pyruvate [cytosol]
   Genes: WP_101102977.1

16. D-mannose transport via PEP:Pyr PTS
   D-Mannose [extracellular space] + Phosphoenolpyruvate [cytosol] ⇌ D-mannose-6-phosphate [cytosol] + Pyruvate [cytosol]
   Genes: WP_101102977.1

17. D-glucose transport via PEP:Pyr PTS
   D-Glucose [extracellular space] + Phosphoenolpyruvate [cytosol] ⇌ D-glucose-6-phosphate [cytosol] + Pyruvate [cytosol]
   Genes: WP_101102978.1 or WP_101102977.1 or WP_101102979.1

18. trehalose transport via PEP:Pyr PTS
   TRHL [extracellular space] + Phosphoenolpyruvate [cytosol] ⇌ Trehalose 6-phosphate [cytosol] + Pyruvate [cytosol]
   Genes: WP_101102977.1

19. Cadmium-translocating P-type ATPase, EC 3.6.3.3, 3.6.3.46, 3.A.3.-.-
   Cd2+ [cytosol] + H2O [cytosol] + ATP [cytosol] → Cd2+ [extracellular space] + ADP [cytosol] + Phosphate [cytosol] + H+ [cytosol]
   Genes: WP_240592751.1 or WP_145995430.1 or WP_205758204.1

20. cadminum transport out via antiport
   H+ [extracellular space] + K+ [extracellular space] + Cd2+ [cytosol] ⇌ H+ [cytosol] + K+ [cytosol] + Cd2+ [extracellular space]
   Genes: WP_101102125.1

21. Cob(1)alamin transport via ABC system (periplasm), EC 3.6.3.33
   Cbl [extracellular space] + H2O [cytosol] + ATP [cytosol] → Cbl [cytosol] + ADP [cytosol] + Phosphate [cytosol] + H+ [cytosol]
   Genes: WP_101102438.1 or WP_101102441.1

22. Ammonia transport via diffusion
   NH3 [extracellular space] ⇌ NH3 [cytosol]
   Genes: WP_101103361.1

23. nickel transport via ABC system, EC 3.6.3.24, 7.2.2.i
   Ni2+ [extracellular space] + H2O [cytosol] + ATP [cytosol] → Ni2+ [cytosol] + ADP [cytosol] + Phosphate [cytosol] + H+ [cytosol]
   Genes: WP_101102384.1 or WP_101102382.1 or WP_240592777.1

24. hexanesulfonate transport via ABC system
   hexanesulfonate [extracellular space] + H2O [cytosol] + ATP [cytosol] → hexanesulfonate [cytosol] + ADP [cytosol] + Phosphate [cytosol] + H+ [cytosol]
   Genes: WP_101103752.1 and (WP_101103740.1 or WP_240592851.1)

25. potassium irreversible transport via proton symporter, EC 2.A.37.-.-
   K+ [extracellular space] + H+ [extracellular space] ⇌ K+ [cytosol] + H+ [cytosol]
   Genes: WP_101103102.1 or WP_101103101.1 or WP_101102806.1

26. phosphate-transporting ATPase, EC 3.6.3.27, 3.A.1.7.-, 7.3.2.1
   Phosphate [extracellular space] + H2O [cytosol] + ATP [cytosol] → ADP [cytosol] + 2 Phosphate [cytosol] + H+ [cytosol]
   Genes: WP_101102785.1 or WP_240592808.1 or WP_101102783.1 or WP_101102782.1

27. cytochrome oxidase bo3 (ubiquinol-8: 2.5 protons)
   0.5 O2 [cytosol] + 2.5 H+ [cytosol] + Ubiquinol-8 [cytosol] → H2O [cytosol] + 2.5 H+ [extracellular space] + Ubiquinone-8 [cytosol]
   Genes: WP_101103390.1 or ((WP_101103190.1 or WP_101102497.1) and (WP_101103189.1 or WP_101103652.1)) or (WP_205758189.1 and WP_101102477.1)

28. ethanesulfonate transport via ABC system
   ethanesulfonate [extracellular space] + H2O [cytosol] + ATP [cytosol] → ethanesulfonate [cytosol] + ADP [cytosol] + Phosphate [cytosol] + H+ [cytosol]
   Genes: WP_101103752.1 and (WP_101103740.1 or WP_240592851.1)

29. ATP phosphohydrolase (taurine-importing), EC 3.6.3.36, 3.A.1.17.-
   Taurine [extracellular space] + H2O [cytosol] + ATP [cytosol] → Taurine [cytosol] + ADP [cytosol] + Phosphate [cytosol] + H+ [cytosol]
   Genes: WP_101103752.1 and (WP_101103740.1 or WP_240592851.1)

30. spermidine transport via ABC system, EC 3.6.3.31
   Spermidine [extracellular space] + H2O [cytosol] + ATP [cytosol] → Spermidine [cytosol] + ADP [cytosol] + Phosphate [cytosol] + H+ [cytosol]
   Genes: WP_101103366.1 and WP_101101871.1 and WP_101103365.1

31. putrescine transport via ABC system, EC 3.6.3.31
   Putrescine [extracellular space] + H2O [cytosol] + ATP [cytosol] → ADP [cytosol] + Phosphate [cytosol] + H+ [cytosol] + Putrescine [cytosol]
   Genes: WP_101103364.1 or (WP_101103366.1 and WP_101101871.1 and WP_101103365.1)

32. NADH dehydrogenase (ubiquinone-8 & 3.5 protons), EC 1.6.5.3
   NADH [cytosol] + 4.5 H+ [cytosol] + Ubiquinone-8 [cytosol] ⇌ NAD [cytosol] + 3.5 H+ [extracellular space] + Ubiquinol-8 [cytosol]
   Genes: WP_101102229.1 and WP_101102239.1 and WP_101102227.1 and WP_101102234.1 and WP_101102230.1 and WP_101102232.1 and WP_101102228.1 and WP_101102236.1 and WP_101102237.1 and WP_101102240.1 and WP_101102235.1 and WP_101102231.1 and WP_101102238.1 and WP_101102233.1

33. Isethionate transport via ABC system
   Isethionate [extracellular space] + H2O [cytosol] + ATP [cytosol] → Isethionate [cytosol] + ADP [cytosol] + Phosphate [cytosol] + H+ [cytosol]
   Genes: WP_101103752.1 and (WP_101103740.1 or WP_240592851.1)

34. butanesulfonate transport via ABC system
   butanesulfonate [extracellular space] + H2O [cytosol] + ATP [cytosol] → butanesulfonate [cytosol] + ADP [cytosol] + Phosphate [cytosol] + H+ [cytosol]
   Genes: WP_101103752.1 and (WP_101103740.1 or WP_240592851.1)

35. Inorganic phosphate transporter, EC 2.A.20.-.-
   Phosphate [cytosol] + H+ [cytosol] → Phosphate [extracellular space] + H+ [extracellular space]
   Genes: WP_101102253.1 or WP_101101172.1

36. sulfate-transporting ATPase, EC 3.6.3.25
   Sulfate [extracellular space] + H2O [cytosol] + ATP [cytosol] → ADP [cytosol] + Phosphate [cytosol] + Sulfate [cytosol] + H+ [cytosol]
   Genes: WP_101102927.1 and WP_101102926.1 and WP_101102925.1 and (WP_101103750.1 or WP_101102928.1)

37. sulfate transport in via proton symport, EC 2.A.53.-.-
   Sulfate [extracellular space] + H+ [extracellular space] ⇌ Sulfate [cytosol] + H+ [cytosol]
   Genes: WP_101102482.1 or WP_101102356.1

38. cobalt (Co+2) transport via diffusion (extracellular to periplasm)
   Co2+ [cytosol] ⇌ Co2+ [extracellular space]
   Genes: WP_101101997.1 or WP_101103247.1

39. Mercury (Hg+2) ABC transporter (periplasm)
   Hg2+ [cytosol] + H2O [cytosol] + ATP [cytosol] → Hg2+ [extracellular space] + ADP [cytosol] + Phosphate [cytosol] + H+ [cytosol]
   Genes: WP_240592751.1 or WP_145995430.1 or WP_205758204.1

40. D-malate transport in via proton symport
   D-Malate [extracellular space] + H+ [extracellular space] ⇌ D-Malate [cytosol] + H+ [cytosol]
   Genes: WP_101102668.1

41. cysteate transport via ABC system
   L-Cysteate [extracellular space] + H2O [cytosol] + ATP [cytosol] → L-Cysteate [cytosol] + ADP [cytosol] + Phosphate [cytosol] + H+ [cytosol]
   Genes: WP_101103752.1 and (WP_101103740.1 or WP_240592851.1)

42. Fe(III)dicitrate-ABC transport, EC 3.6.3.34, 7.2.2.r
   Fe(III)dicitrate [extracellular space] + H2O [cytosol] + ATP [cytosol] → Fe(III)dicitrate [cytosol] + ADP [cytosol] + Phosphate [cytosol] + H+ [cytosol]
   Genes: WP_101102437.1

43. phosphate transport in/out via three Na+ symporter, EC 2.A.58.-.-
   3 Na+ [extracellular space] + Phosphate [extracellular space] ⇌ 3 Na+ [cytosol] + Phosphate [cytosol]
   Genes: WP_101101490.1 or WP_101102178.1

44. MOPS transport via ABC system
   MOPS [extracellular space] + H2O [cytosol] + ATP [cytosol] → MOPS [cytosol] + ADP [cytosol] + Phosphate [cytosol] + H+ [cytosol]
   Genes: WP_101103752.1 and (WP_101103740.1 or WP_240592851.1)

45. cytochrome oxidase bd (menaquinol-8: 2 protons) (periplasm)
   0.5 O2 [cytosol] + 2 H+ [cytosol] + Menaquinol 8 [cytosol] → H2O [cytosol] + 2 H+ [extracellular space] + Menaquinone 8 [cytosol]
   Genes: WP_101103390.1 or WP_101102477.1 or WP_101103189.1 or WP_101103652.1 or WP_101103190.1 or WP_101102497.1 or WP_205758189.1

46. sulfoacetate transport via ABC system
   Sulfoacetate [extracellular space] + H2O [cytosol] + ATP [cytosol] → Sulfoacetate [cytosol] + ADP [cytosol] + Phosphate [cytosol] + H+ [cytosol]
   Genes: WP_101103752.1 and (WP_101103740.1 or WP_240592851.1)

47. thiosulfate transport via ABC system, EC 3.6.3.25, 7.3.2.d
   H2S2O3 [extracellular space] + H2O [cytosol] + ATP [cytosol] → ADP [cytosol] + Phosphate [cytosol] + H+ [cytosol] + H2S2O3 [cytosol]
   Genes: WP_101102925.1 or WP_101103750.1 or WP_101102928.1

48. Vitamin ABC transport
   Vitamin B12 [extracellular space] + H2O [cytosol] + ATP [cytosol] → Vitamin B12 [cytosol] + ADP [cytosol] + Phosphate [cytosol] + H+ [cytosol]
   Genes: WP_101102438.1

49. methanesulfonate transport via ABC system
   methanesulfonate [extracellular space] + H2O [cytosol] + ATP [cytosol] → methanesulfonate [cytosol] + ADP [cytosol] + Phosphate [cytosol] + H+ [cytosol]
   Genes: WP_101103752.1 and (WP_101103740.1 or WP_240592851.1)

50. Potassium uptake, EC 1.A.1.-.-
   K+ [extracellular space] ⇌ K+ [cytosol]
   Genes: WP_101103487.1

51. Adenosylcobalamin transport via ABC system (periplasm), EC 3.6.3.33
   Calomide [extracellular space] + H2O [cytosol] + ATP [cytosol] → ADP [cytosol] + Phosphate [cytosol] + H+ [cytosol] + Calomide [cytosol]
   Genes: WP_101102438.1

52. H2Ot5
   H2O [cytosol] → H2O [extracellular space]

53. ATP phosphohydrolase (ferric-ion-transporting), EC 3.6.3.30, 7.2.2.e
   H2O [cytosol] + ATP [cytosol] + fe3 [extracellular space] → ADP [cytosol] + Phosphate [cytosol] + H+ [cytosol] + fe3 [cytosol]

54. O2 transport via diffusion
   O2 [extracellular space] ⇌ O2 [cytosol]

55. CO2 transporter via diffusion
   CO2 [extracellular space] ⇌ CO2 [cytosol]

56. Glycogen transport via proton symport
   H+ [extracellular space] + Glycogen [extracellular space] → Glycogen [cytosol] + H+ [cytosol]

57. Heme transport via ABC system
   H2O [cytosol] + ATP [cytosol] + Heme [extracellular space] → ADP [cytosol] + Phosphate [cytosol] + Heme [cytosol] + H+ [cytosol]

58. Thiamine transporter
   H+ [extracellular space] + Thiamin [extracellular space] → Thiamin [cytosol] + H+ [cytosol]

59. manganese transport in via proton symport, EC 2.A.55.-.-
   Mn2+ [extracellular space] + H+ [extracellular space] → Mn2+ [cytosol] + H+ [cytosol]

60. Biotin ABC transporter
   H2O [cytosol] + ATP [cytosol] + BIOT [extracellular space] → ADP [cytosol] + Phosphate [cytosol] + H+ [cytosol] + BIOT [cytosol]

61. citrate-Ca2+:H+ symporter
   Ca2+ [extracellular space] + H+ [extracellular space] + Citrate [extracellular space] → Ca2+ [cytosol] + H+ [cytosol] + Citrate [cytosol]

62. 1,2 diacylglycerol transport via flipping (periplasm to cytoplasm, n-C18:0)
   1,2-Diacyl-sn-glycerol dioctadecanoyl [extracellular space] → 1,2-Diacyl-sn-glycerol dioctadecanoyl [cytosol]

63. Reduced glutathione via ABC system (periplasm), EC 7.4.2.i
   H2O [cytosol] + ATP [cytosol] + GSH [extracellular space] → ADP [cytosol] + Phosphate [cytosol] + GSH [cytosol] + H+ [cytosol]

64. Chloride/proton antiport
   H+ [cytosol] + 2 Cl- [extracellular space] → H+ [extracellular space] + 2 Cl- [cytosol]

65. Copper transport via ABC system
   Cu2+ [extracellular space] + H2O [cytosol] + ATP [cytosol] → Cu2+ [cytosol] + ADP [cytosol] + Phosphate [cytosol] + H+ [cytosol]
   Genes: WP_240592751.1 or WP_145995430.1 or WP_240592792.1 or WP_205758204.1

66. Copper-transporting ATPase, EC 3.6.3.-, 3.6.3.4, 3.A.3.-.-
   H2O [cytosol] + ATP [cytosol] + Cu2+ [cytosol] → ADP [cytosol] + Phosphate [cytosol] + Cu2+ [extracellular space] + H+ [cytosol]
   Genes: WP_240592751.1 or WP_145995430.1 or WP_240592792.1 or WP_205758204.1

67. zinc transport via ABC system, EC 3.A.1.15.-, 7.2.2.s
   Zn2+ [extracellular space] + H2O [cytosol] + ATP [cytosol] → Zn2+ [cytosol] + ADP [cytosol] + Phosphate [cytosol] + H+ [cytosol]
   Genes: WP_101101072.1 or WP_101101075.1 or WP_101101073.1

68. ZN2t4
   Zn2+ [cytosol] + H+ [extracellular space] + K+ [extracellular space] ⇌ Zn2+ [extracellular space] + H+ [cytosol] + K+ [cytosol]
   Genes: WP_101102125.1

69. magnesium transport in/out via permease (no H+), EC 1.A.35.-.-
   Mg [cytosol] ⇌ Mg [extracellular space]
   Genes: WP_101101997.1 or WP_101103247.1

70. Mg2+-importing ATPase, EC 3.6.3.2, 7.2.2.m
   H2O [cytosol] + ATP [cytosol] + Mg [extracellular space] → ADP [cytosol] + Phosphate [cytosol] + H+ [cytosol] + Mg [cytosol]

71. magnesium (Mg+2) transport in/out via proton antiport (periplasm)
   2 H+ [cytosol] + Mg [extracellular space] → 2 H+ [extracellular space] + Mg [cytosol]